# Protein export - Cobetia sp. UIB-001
KEGG pathway cobu03060
Organism: Cobetia sp. UIB-001 (Prokaryotes > Bacteria > other Gammaproteobacteria > Cobetia)
Derived from the reference map by orthology, which does not show that the pathway is active here.
Only part of this genome's gene assignments is listed here.
Class: Genetic Information Processing > Folding, sorting and degradation

The protein export is the active transport of proteins from the cytoplasm to the exterior of the cell, or to the periplasmic compartment in Gram-negative bacteria. The sec dependent pathway is the general protein export system that transports newly synthesized proteins into or across the cell membrane. The translocation channel is formed from a conserved trimeric membrane protein complex, called the Sec61/SecY complex. The twin-arginine translocation (Tat) pathway is another protein transport system that transports folded proteins in bacteria, archaea, and chloroplasts. Many Tat systems comprise three functionally different membrane proteins, TatA, TatB, and TatC, but TatA and TatE seem to have overlapping functions, with TatA having by far the more important role.

Genes:
ffs (HA399_13690): signal recognition particle 4.5S RNA [K01983]
secG (HA399_00725): preprotein translocase subunit SecG [K03075]
secY (HA399_16510): preprotein translocase subunit SecY [K03076]
